# RNA degradation - Oryza sativa japonica (Japanese rice) (RAPDB)
KEGG pathway dosa03018
Organism: Oryza sativa japonica (Japanese rice) (RAPDB) (Eukaryotes > Plants > Monocots > Grass family)
Genes are placed on KEGG's reference pathway by orthology. The organism may not use every step.
Class: Genetic Information Processing > Folding, sorting and degradation

The correct processing, quality control and turnover of cellular RNA molecules are critical to many aspects in the expression of genetic information. In eukaryotes, two major pathways of mRNA decay exist and both pathways are initiated by poly(A) shortening of the mRNA. In the 5' to 3' pathway, this is followed by decapping which then permits the 5' to 3' exonucleolytic degradation of transcripts. In the 3' to 5' pathway, the exosome, a large multisubunit complex, plays a key role. The exosome exists in archaeal cells, too. In bacteria, endoribonuclease E, a key enzyme involved in RNA decay and processing, organizes a protein complex called degradosome. RNase E or R interacts with the phosphate-dependent exoribonuclease polynucleotide phosphorylase, DEAD-box helicases, and additional factors in the RNA-degrading complex.

[Interactions and regulation (reference wiring, genes placed by orthology)]
- (RAP-DB) Os03g0278500 group ((RAP-DB) Os03g0278500, (RAP-DB) Os04g0504800, (RAP-DB) Os04g0682400, (RAP-DB) Os06g0589700, (RAP-DB) Os08g0314800, (RAP-DB) Os09g0115400, (RAP-DB) Os09g0279500) activates (RAP-DB) Os02g0796300/(RAP-DB) Os04g0684900/(RAP-DB) Os09g0416800.

[Genes]
- (RAP-DB) Os02g0815800 (Os02g0815800): Nucleic acid-binding, OB-fold domain containing protein [K07573]
- (RAP-DB) Os04g0520000 (Os04g0520000): Nucleic acid-binding, OB-fold domain containing protein [K03679]
- (RAP-DB) Os01g0661400 (Os01g0661400): Nucleic acid-binding, OB-fold domain containing protein [K03681]
- (RAP-DB) Os01g0891400 (Os01g0891400): Conserved hypothetical protein [K03681]
- (RAP-DB) Os11g0311300 (Os11g0311300): Exoribonuclease domain containing protein [K12586]
- (RAP-DB) Os08g0116800 (Os08g0116800): Exoribonuclease domain containing protein [K12587]
- Os12g0403800: Exoribonuclease domain containing protein [K12589]
- (RAP-DB) Os03g0854200 (Os03g0854200): Exoribonuclease domain containing protein [K12590]
- (RAP-DB) Os02g0550700 (Os02g0550700): Similar to Nucleolar autoantigen-like protein [K03678]
- Os03g0129200: Nucleotide binding protein, PINc domain containing protein [K12585; EC 3.1.13.-]
- (RAP-DB) Os03g0157800 (Os03g0157800): 3'-5' exonuclease domain containing protein [K12591; EC 3.1.13.-]
- (RAP-DB) Os08g0270200 (Os08g0270200): Exosome-associated family protein [K12592]
- (RAP-DB) Os01g0144600 (Os01g0144600): Hypothetical protein [K12593]
- Os01g0672700: DNA polymerase, beta-like region domain containing protein [K03514; EC 2.7.7.19]
- (RAP-DB) Os11g0176200 (Os11g0176200): Similar to HUA enhancer 2 [K12598; EC 5.6.2.6]
- (RAP-DB) Os10g0548200 (Os10g0548200): Tetratricopeptide-like helical domain containing protein [K12600]
- (RAP-DB) Os11g0660300 (Os11g0660300): WD40-like domain containing protein [K12602]
- (RAP-DB) Os03g0166800 (Os03g0166800): Endonuclease/exonuclease/phosphatase domain containing protein [K12603; EC 3.1.13.4]
- (RAP-DB) Os05g0389500 (Os05g0389500): Endonuclease/exonuclease/phosphatase domain containing protein [K12603; EC 3.1.13.4]
- (RAP-DB) Os10g0412100 (Os10g0412100): Endonuclease/exonuclease/phosphatase domain containing protein [K12603; EC 3.1.13.4]
- Os03g0102300: CCR4-Not complex component, Not1 family protein [K12604]
- Os10g0556801: CCR4-Not complex component, Not1 family protein [K12604]
- (RAP-DB) Os02g0782200 (Os02g0782200): NOT2/NOT3/NOT5 domain containing protein [K12605]
- Os03g0736000: Combined Leucocidin/ASH4 hemolysin domain containing protein [K12605]
- Os05g0486300: NOT2/NOT3/NOT5 domain containing protein [K12605]
- (RAP-DB) Os03g0652100 (Os03g0652100): CCR4-NOT complex, subunits 3 and 5 family protein [K12580]
- Os01g0209500: RNA-binding region RNP-1 (RNA recognition motif) domain containing protein [K10643; EC 2.3.2.27]
- (RAP-DB) Os12g0102400 (Os12g0102400): Zinc finger, RING-type domain containing protein [K10643; EC 2.3.2.27]
- (RAP-DB) Os02g0796300 (Os02g0796300): Similar to CCR4-NOT transcription complex subunit 7 (CCR4-associated factor 1) (CAF1) (BTG1 binding factor 1) [K12581]
- (RAP-DB) Os04g0684900 (Os04g0684900): Ribonuclease CAF1 family protein [K12581]
- (RAP-DB) Os09g0416800 (Os09g0416800): Similar to CCR4-NOT transcription complex subunit 7 (CCR4-associated factor 1) (CAF1) (BTG1 binding factor 1) [K12581]
- (RAP-DB) Os04g0613400 (Os04g0613400): Cell differentiation proteins, Rcd1-like family protein [K12606]
- Os07g0565200: Similar to RCD1 [K12606]
- (RAP-DB) Os09g0123100 (Os09g0123100): Tetratricopeptide-like helical domain containing protein [K12607]
- (RAP-DB) Os02g0810300 (Os02g0810300): Similar to NBD-like protein [K12608]
- (RAP-DB) Os03g0316900 (Os03g0316900): Similar to NBD-like protein [K12608]
- (RAP-DB) Os01g0767700 (Os01g0767700): Similar to DEIH-box RNA/DNA helicase [K14442; EC 5.6.2.6]
- (RAP-DB) Os03g0278500 (Os03g0278500): Polyadenylate binding protein, human types 1, 2, 3, 4 family protein [K13126]
- (RAP-DB) Os04g0504800 (Os04g0504800): Similar to Poly(A)-binding protein [K13126]
- (RAP-DB) Os04g0682400 (Os04g0682400): RNA-binding region RNP-1 (RNA recognition motif) domain containing protein [K13126]
- (RAP-DB) Os06g0589700 (Os06g0589700): Similar to Poly(A)-binding protein (Fragment) [K13126]
- (RAP-DB) Os08g0314800 (Os08g0314800): Similar to Poly(A)-binding protein [K13126]
- (RAP-DB) Os09g0115400 (Os09g0115400): Similar to Poly(A)-binding protein [K13126]
- Os03g0837000: Dcp1-like decapping family protein [K12611; EC 3.-.-.-]
- (RAP-DB) Os07g0249600 (Os07g0249600): Dcp1-like decapping family protein [K12611; EC 3.-.-.-]
- (RAP-DB) Os12g0156400 (Os12g0156400): Dcp1-like decapping family protein [K12611; EC 3.-.-.-]
- (RAP-DB) Os02g0805900 (Os02g0805900): Dcp2, box [K12613; EC 3.6.1.62]
- (RAP-DB) Os02g0641800 (Os02g0641800): Similar to RNA helicase (Fragment) [K12614; EC 5.6.2.7]
- (RAP-DB) Os04g0533000 (Os04g0533000): Similar to RNA helicase (Fragment) [K12614; EC 5.6.2.7]
- (RAP-DB) Os10g0503700 (Os10g0503700): Similar to RNA helicase (Fragment) [K12614; EC 5.6.2.7]
- (RAP-DB) Os02g0722800 (Os02g0722800): WD40-like domain containing protein [K12616]
- (RAP-DB) Os06g0300800 (Os06g0300800): WD40-like domain containing protein [K12616]
- (RAP-DB) Os01g0769000 (Os01g0769000): Conserved hypothetical protein [K12617]
- (RAP-DB) Os02g0294700 (Os02g0294700): Conserved hypothetical protein [K12617]
- (RAP-DB) Os02g0295700 (Os02g0295700): Conserved hypothetical protein [K12617]
- (RAP-DB) Os02g0517300 (Os02g0517300): Conserved hypothetical protein [K12617]
- (RAP-DB) Os01g0872700 (Os01g0872700): Putative 5-3 exonuclease domain containing protein [K12619; EC 3.1.13.-]
- Os02g0481900: Putative 5-3 exonuclease domain containing protein [K12619; EC 3.1.13.-]
- (RAP-DB) Os04g0445800 (Os04g0445800): Like-Sm ribonucleoprotein, eukaryotic and archaea-type, core family protein [K12620]
- (RAP-DB) Os08g0154700 (Os08g0154700): Like-Sm ribonucleoprotein, eukaryotic and archaea-type, core family protein [K12621]
- (RAP-DB) Os01g0866700 (Os01g0866700): Similar to Sm-like protein [K12622]
- (RAP-DB) Os01g0256900 (Os01g0256900): Similar to SmX6 protein [K12623]
- (RAP-DB) Os05g0389300 (Os05g0389300): Similar to U6 snRNA-associated Sm-like protein LSm5 [K12624]
- (RAP-DB) Os02g0510100 (Os02g0510100): Similar to U6 snRNA-associated Sm-like protein LSm6 (Sm protein F) [K12625]
- (RAP-DB) Os04g0388900 (Os04g0388900): Similar to U6 snRNA-associated Sm-like protein LSm6 (Sm protein F) [K12625]
- (RAP-DB) Os08g0177700 (Os08g0177700): Similar to U6 snRNA-associated Sm-like protein LSm7 [K12626]
- (RAP-DB) Os05g0594900 (Os05g0594900): Similar to U6 snRNA-associated Sm-like protein LSm8 [K12627]
- (RAP-DB) Os03g0248600 (Os03g0248600): Similar to Enolase 2 (EC 4.2.1.11) (2-phosphoglycerate dehydratase 2) (2-phospho-D-glycerate hydro-lyase 2) [K01689; EC 4.2.1.11]
- (RAP-DB) Os03g0266200 (Os03g0266200): Similar to Enolase (EC 4.2.1.11) (Fragment) [K01689; EC 4.2.1.11]
- (RAP-DB) Os06g0136600 (Os06g0136600): Similar to Enolase 1 (EC 4.2.1.11) (2-phosphoglycerate dehydratase 1) (2-phospho-D-glycerate hydro-lyase 1) [K01689; EC 4.2.1.11]
- (RAP-DB) Os10g0167300 (Os10g0167300): Similar to Enolase 2 (EC 4.2.1.11) (2-phosphoglycerate dehydratase 2) (2-phospho-D-glycerate hydro-lyase 2) [K01689; EC 4.2.1.11]
- (RAP-DB) Os07g0168000 (Os07g0168000): Similar to Polyribonucleotide phophorylase (Fragment) [K00962; EC 2.7.7.8]
- (RAP-DB) Os07g0681600 (Os07g0681600): ATP-dependent DNA helicase RecQ family protein [K03654; EC 5.6.2.4]
- Os01g0191700: Similar to Pyrophosphate-fructose-6-phosphate 1-phosphotransferase-like protein (Pyrophosphate-dependent phosphofructo-1-kinase-like protein) [K00850; EC 2.7.1.11]
- Os04g0469500: Phosphofructokinase family protein [K00850; EC 2.7.1.11]
- Os05g0194900: Similar to Pyrophosphate-fructose-6-phosphate 1-phosphotransferase-like protein (Pyrophosphate-dependent phosphofructo-1-kinase-like protein) [K00850; EC 2.7.1.11]
- Os05g0524400: Phosphofructokinase family protein [K00850; EC 2.7.1.11]
- Os08g0439000: Phosphofructokinase family protein [K00850; EC 2.7.1.11]
- Os09g0415800: Phosphofructokinase family protein [K00850; EC 2.7.1.11]
- Os09g0479800: Similar to Pyrophosphate-dependent phosphofructo-1-kinase-like protein [K00850; EC 2.7.1.11]
- Os10g0405600: Phosphofructokinase family protein [K00850; EC 2.7.1.11]
- (RAP-DB) Os02g0774300 (Os02g0774300): Similar to Heat shock 70 kDa protein, mitochondrial precursor [K04043]
- (RAP-DB) Os03g0113700 (Os03g0113700): Similar to Heat shock 70 kDa protein, mitochondrial precursor [K04043]
- (RAP-DB) Os04g0211700 (Os04g0211700): Heat shock protein Hsp70 family protein [K04043]
- (RAP-DB) Os09g0491772 (Os09g0491772): Similar to Heat shock protein 70 (Hsc70-5) [K04043]
- (RAP-DB) Os02g0102900 (Os02g0102900): Similar to RuBisCO subunit binding-protein beta subunit, chloroplast (60 kDa chaperonin beta subunit) (CPN-60 beta) (Fragment) [K04077; EC 5.6.1.7]
- (RAP-DB) Os03g0143400 (Os03g0143400): Similar to mitochondrial chaperonin-60 [Oryza sativa (japonica cultivar-group)] [K04077; EC 5.6.1.7]
- (RAP-DB) Os05g0540300 (Os05g0540300): Similar to Chaperonin CPN60-2, mitochondrial precursor (HSP60-2) [K04077; EC 5.6.1.7]
- Os06g0114000: Similar to 60 kDa chaperonin (Protein Cpn60) (groEL protein) (63 kDa stress protein) (GSP63) [K04077; EC 5.6.1.7]
- (RAP-DB) Os10g0462900 (Os10g0462900): contains InterPro domain(s): IPR001844, IPR002423, IPR012723, IPR008950 [K04077; EC 5.6.1.7]
- Os12g0277500: Similar to RuBisCO subunit binding-protein alpha subunit, chloroplast precursor (60 kDa chaperonin alpha subunit) (CPN-60 alpha) (Fragment) [K04077; EC 5.6.1.7]
- (RAP-DB) Os09g0279500 (Os09g0279500): Similar to Plastid-specific 30S ribosomal protein 2, chloroplast precursor (PSRP- 2) [K13126]

[Related pathways]
- mRNA surveillance pathway

[References]
- Houseley J and Tollervey D. The many pathways of RNA degradation. Cell 136:763-76 (2009) doi:10.1016/j.cell.2009.01.019
- Buttner K et al. The exosome: a macromolecular cage for controlled RNA degradation. Mol Microbiol 61:1372-9 (2006) doi:10.1111/j.1365-2958.2006.05331.x
- Schilders G et al. Cell and molecular biology of the exosome: how to make or break an RNA. Int Rev Cytol 251:159-208 (2006) doi:10.1016/S0074-7696(06)51005-8
- Hartung S and Hopfner KP. The exosome, plugged. EMBO Rep 8:456-7 (2007) doi:10.1038/sj.embor.7400961
- Carpousis AJ. The RNA degradosome of Escherichia coli: an mRNA-degrading machine assembled on RNase E. Annu Rev Microbiol 61:71-87 (2007) doi:10.1146/annurev.micro.61.080706.093440
- Marcaida MJ et al. The RNA degradosome: life in the fast lane of adaptive molecular evolution. Trends Biochem Sci 31:359-65 (2006) doi:10.1016/j.tibs.2006.05.005
- Condon C. Maturation and degradation of RNA in bacteria. Curr Opin Microbiol 10:271-8 (2007) doi:10.1016/j.mib.2007.05.008
